One subsystem of 39486.0 (lanl/friendlyNets), a genome-scale metabolic model of Dorea formicigenerans: 3 reactions and 1 gene.
The model file names no subsystems; reactions are grouped by the subsystem or pathway that their identifiers have in BiGG, VMH, KEGG or MetaCyc, so a group may be only a fragment of its pathway.

1. GTP 7,8-8,9-dihydrolase, EC 3.5.4.16
   H2O + GTP → Formate + H+ + 7,8-Dihydroneopterin 3'-triphosphate  (cytosol)
   Genes: folE

2. 1,4-dihydroxy-2-naphthoate octaprenyltransferase, EC 2.5.1.74
   1-4-Dihydroxy-2-naphthoate + Farnesylfarnesylgeraniol → CO2 + PPi + 2-Demethylmenaquinol 8  (cytosol)

3. 5-demethylubiquinone-8 methyltransferase, EC 2.1.1.64
   S-Adenosyl-L-methionine + 2-Octaprenyl-3-methyl-5-hydroxy-6-methoxy-1,4-benzoquinone → S-Adenosyl-homocysteine + H+ + Ubiquinol-8  (cytosol)

Subsystem: superpathway of chorismate metabolism